TCA cycle in Caenorhabditis elegans
Subsystem of mergedModel (LewisLabUCSD/celegans_reconciliation), a genome-scale metabolic model of Caenorhabditis elegans. It holds 14 reactions and 23 genes.

- (S)-malate ⇌ H2O + Fumarate in the mitochondrion. Fumarate hydratase (EC 4.2.1.2), encoded by fum-1 [WBGene00001503]. Synonyms: Fumarase, fumarate hydration, malate dehydration
proteins: MONOMER909-2779
citations:
- (S)-malate ⇌ H2O + Fumarate in the cytosol. Fumarate hydratase (EC 4.2.1.2), encoded by fum-1 [WBGene00001503]. Synonyms: Fumarase, fumarate hydration, malate dehydration
proteins: MONOMER909-2779
citations:
- GTP + CoA + Succinate ⇌ Phosphate + GDP + Succinyl-CoA in the mitochondrion. Succinate--CoA ligase (GDP-forming), encoded by sucl-1 [WBGene00007350] and sucg-1 [WBGene00016844]. Synonyms: Succinyl-CoA synthetase (GDP-forming)
proteins: MONOMER909-4752, MONOMER909-4751
citations:
- ATP + CoA + Succinate ⇌ Phosphate + H+ + ADP + Succinyl-CoA in the mitochondrion. Succinate--CoA ligase (ADP-forming) (EC 6.2.1.5), encoded by suca-1 [WBGene00009812] and sucl-2 [WBGene00017759]. Synonyms: Succinate thiokinase, Succinyl-CoA synthetase (ADP-forming), succinyl CoA synthesis
proteins: MONOMER909-4754, F23H11.3
citations:
- Ubiquinone-9 + Succinate → ubiquinol-9 + Fumarate in the mitochondrion. RXN909 8 m, encoded by sdhb-1 [WBGene00006433] and sdhd-1 [WBGene00009353] and mev-1 [WBGene00003225] and sdha-2 [WBGene00016392] and sdha-1 [WBGene00015391]. Synonyms: none
proteins: F42A8.2, F33A8.5, T07C4.7, C34B2.7, C03G5.1
citations:
- Ubiquinone-8 + Succinate → ubiquinol-8 + Fumarate in the mitochondrion. RXN909 9 m, encoded by sdhb-1 [WBGene00006433] and sdhd-1 [WBGene00009353] and mev-1 [WBGene00003225] and sdha-2 [WBGene00016392] and sdha-1 [WBGene00015391]. Synonyms: none
proteins: F42A8.2, F33A8.5, T07C4.7, C34B2.7, C03G5.1
citations:
- Bicarbonate + ATP + Pyruvate → Oxaloacetate + Phosphate + 2 H+ + ADP in the mitochondrion. Pyruvate carboxylase (EC 6.4.1.1), encoded by pyc-1 [WBGene00004258]. Synonyms: Pyruvic carboxylase
proteins: D2023.2
citations:
- NADP+ + Isocitrate → 2-Oxoglutarate + CO2 + NADPH in the mitochondrion. Isocitrate dehydrogenase (NADP+), encoded by idh-2 [WBGene00007942]. Synonyms: IDH, Oxalosuccinate decarboxylase, isocitrate oxidation, threo-D(s)-isocitrate oxidoreductase (decarboxylating), isocitrate                          dehydrogenase
proteins: C34F6.8
citations:
- 2-Oxoglutarate + CoA + NAD+ → CO2 + NADH + Succinyl-CoA in the mitochondrion. 2-oxoglutarate dehydrogenase complex (EC 1.2.1.52, 1.2.4.2, 1.8.1.4), encoded by ogdh-2 [WBGene00014098] and dld-1 [WBGene00010794] and dlst-1 [WBGene00020950] and ogdh-1 [WBGene00020679]. Synonyms: alpha-ketoglutarate oxidative decarboxylation, 2-oxoglutarate dehydrogenation, alpha-ketoglutarate oxidative                            decarboxylation
proteins: ZK836.2, LLC1.3, W02F12.5, T22B11.5
citations:
- NADP+ + Isocitrate → 2-Oxoglutarate + CO2 + NADPH in the cytosol. Isocitrate dehydrogenase (NADP+), encoded by idh-1 [WBGene00010317]. Synonyms: IDH, Oxalosuccinate decarboxylase, isocitrate oxidation, threo-D(s)-isocitrate oxidoreductase (decarboxylating), isocitrate                          dehydrogenase
proteins: F59B8.2
citations:
- Citrate + ATP + CoA → Oxaloacetate + Phosphate + H+ + ADP + Acetyl-CoA in the cytosol. ATP-citrate (pro-S-)-lyase (EC 2.3.3.8, 4.1.3.6), encoded by (sucl-1 [WBGene00007350]) or (acly-1 [WBGene00016995]) or (acly-1 [WBGene00016995]) or (acly-2 [WBGene00007150]). Synonyms: Citrate cleavage enzyme
proteins: C05G5.4, D1005.1, B0365.1
citations:
- NAD+ + Isocitrate → 2-Oxoglutarate + CO2 + NADH in the mitochondrion. Isocitrate dehydrogenase (NAD+), encoded by (idhg-2 [WBGene00016266]) or (idha-1 [WBGene00009664]) or (idhg-1 [WBGene00009440]) or (idhb-1 [WBGene00007993]). Synonyms: beta-ketoglutaric-isocitric carboxylase, Isocitric dehydrogenase
proteins: C30F12.7, F43G9.1, F35G12.2, C37E2.1
citations:
- NAD+ + Isocitrate → 2-Oxoglutarate + CO2 + NADH in the nucleus. Isocitrate dehydrogenase (NAD+), encoded by idha-1 [WBGene00009664]. Synonyms: beta-ketoglutaric-isocitric carboxylase, Isocitric dehydrogenase
proteins: F43G9.1
citations:
- NAD+ + Isocitrate → 2-Oxoglutarate + CO2 + NADH in the cytosol. Isocitrate dehydrogenase (NAD+), encoded by idha-1 [WBGene00009664]. Synonyms: beta-ketoglutaric-isocitric carboxylase, Isocitric dehydrogenase
proteins: F43G9.1
citations:

Genes: fum-1, sucl-1, sucg-1, sdhb-1, sdhd-1, mev-1, sdha-2, sdha-1, suca-1, sucl-2, ogdh-2, dld-1, dlst-1, ogdh-1, pyc-1, idh-2, idh-1, acly-1, acly-2, idhg-2, idha-1, idhg-1, idhb-1